Path2Models BMID000000142294: Glycolysis / Gluconeogenesis
Organism: Methanolobus psychrophilus R15
31 reactions and 32 genes.
The model assigns no subsystems; reactions are grouped by the KEGG pathway of their KEGG reaction, so a group may be only a fragment of its pathway. Arrows are two-way because the pipeline did not curate directions.

1. D-fructose-1,6-bisphosphate D-glyceraldehyde-3-phosphate-lyase (glycerone-phosphate-forming), EC 4.1.2.13
   D-fructofuranose 1,6-bisphosphate(4-) ⇌ D-glyceraldehyde 3-phosphate + glycerone phosphate  (intracellular)
   Genes: Mpsy_1203 or Mpsy_1418 or Mpsy_1446
   KEGG R01068, R01070

2. D-glyceraldehyde-3-phosphate aldose-ketose-isomerase, EC 5.3.1.1
   glycerone phosphate ⇌ D-glyceraldehyde 3-phosphate  (intracellular)
   Genes: Mpsy_1424
   KEGG R01015

3. D-glyceraldehyde-3-phosphate:NAD+ oxidoreductase (phosphorylating), EC 1.2.1.12, 1.2.1.13, 1.2.1.59
   H(+) + NADH(2-) + 3-phosphonato-D-glyceroyl phosphate(4-) ⇌ D-glyceraldehyde 3-phosphate + NAD(+) + phosphate  (intracellular)
   Genes: Mpsy_2902
   KEGG R01061

4. D-glyceraldehyde-3-phosphate:NADP+ oxidoreductase (phosphorylating), EC 1.2.1.13, 1.2.1.59
   H(+) + 3-phosphonato-D-glyceroyl phosphate(4-) + NADPH ⇌ NADP(+) + D-glyceraldehyde 3-phosphate + phosphate  (intracellular)
   Genes: Mpsy_2902
   KEGG R01063

5. D-glyceraldehyde-3-phosphate:ferredoxin oxidoreductase, EC 1.2.7.5, 1.2.7.6
   2 H(+) + 3-phospho-D-glycerate + 2 reduced ferredoxin ⇌ 2 oxidized ferredoxin + H2O + D-glyceraldehyde 3-phosphate  (intracellular)
   Genes: Mpsy_1578
   KEGG R07159

6. D-glyceraldehyde 3-phosphate:NADP+ oxidoreductase, EC 1.2.1.9
   H2O + NADP(+) + D-glyceraldehyde 3-phosphate ⇌ 2 H(+) + 3-phospho-D-glycerate + NADPH  (intracellular)
   Genes: Mpsy_1578
   KEGG R01058

7. 2-Phospho-D-glycerate 2,3-phosphomutase, EC 5.4.2.1, 5.4.2.4
   3-phospho-D-glycerate ⇌ 2-phospho-D-glycerate  (intracellular)
   Genes: Mpsy_1562 or Mpsy_2177
   KEGG R01518

8. 2-phospho-D-glycerate hydro-lyase (phosphoenolpyruvate-forming), EC 4.2.1.11
   H2O + phosphoenolpyruvate ⇌ 2-phospho-D-glycerate  (intracellular)
   Genes: Mpsy_1274
   KEGG R00658

9. ATP:3-phospho-D-glycerate 1-phosphotransferase, EC 2.7.2.3
   3-phosphonato-D-glyceroyl phosphate(4-) + ADP ⇌ 3-phospho-D-glycerate + ATP  (intracellular)
   Genes: Mpsy_1179
   KEGG R01512

10. pyruvate:ferredoxin 2-oxidoreductase (CoA-acetylating), EC 1.2.7.-, 1.2.7.1
   H(+) + CO(2) + reduced ferredoxin + acetyl-CoA(4-) ⇌ CoA + oxidized ferredoxin + pyruvate  (intracellular)
   Genes: Mpsy_1764 or Mpsy_1765 or Mpsy_1766 or Mpsy_1767 or Mpsy_1813
   KEGG R01196

11. ATP:pyruvate 2-O-phosphotransferase, EC 2.7.1.40
   pyruvate + ATP ⇌ H(+) + ADP + phosphoenolpyruvate  (intracellular)
   Genes: Mpsy_1041 or Mpsy_2860 or Mpsy_1544
   KEGG R00200

12. pyruvate:thiamin diphosphate acetaldehydetransferase (decarboxylating), EC 1.2.4.1, 2.2.1.6, 4.1.1.1
   H(+) + H(+) + pyruvate + Thiamine diphosphate ⇌ CO(2) + 2-Hydroxyethyl-ThPP  (intracellular)
   Genes: Mpsy_0437 or Mpsy_0754 or Mpsy_0755 or Mpsy_1667 or Mpsy_1813 or Mpsy_1764 or Mpsy_1765 or Mpsy_1766 or Mpsy_1767
   KEGG R00014

13. R03270, EC 1.2.4.1
   H(+) + [Dihydrolipoyllysine-residue acetyltransferase] S-acetyldihydrolipoyllysine + Thiamine diphosphate ⇌ 2-Hydroxyethyl-ThPP + Enzyme N6-(lipoyl)lysine  (intracellular)
   Genes: Mpsy_1813 or Mpsy_1764 or Mpsy_1765 or Mpsy_1766 or Mpsy_1767
   KEGG R03270

14. enzyme N6-(dihydrolipoyl)lysine:NAD+ oxidoreductase, EC 1.8.1.4
   H(+) + NADH(2-) + Enzyme N6-(lipoyl)lysine ⇌ dihydrolipoylprotein + NAD(+)  (intracellular)
   Genes: Mpsy_1813 or Mpsy_2769 or Mpsy_2770 or Mpsy_1764 or Mpsy_1765 or Mpsy_1766 or Mpsy_1767
   KEGG R07618

15. acetyl-CoA:enzyme N6-(dihydrolipoyl)lysine S-acetyltransferase, EC 2.3.1.12
   dihydrolipoylprotein + acetyl-CoA(4-) ⇌ CoA + [Dihydrolipoyllysine-residue acetyltransferase] S-acetyldihydrolipoyllysine  (intracellular)
   Genes: Mpsy_1813 or Mpsy_1764 or Mpsy_1765 or Mpsy_1766 or Mpsy_1767
   KEGG R02569

16. ATP:D-fructose-6-phosphate 1-phosphotransferase, EC 2.7.1.11
   H(+) + D-fructofuranose 1,6-bisphosphate(4-) + ADP ⇌ ATP + beta-D-fructofuranose 6-phosphate(2-)  (intracellular)
   Genes: Mpsy_0697 or Mpsy_1159 or Mpsy_1160 or Mpsy_1189
   KEGG R00756, R04779

17. D-Fructose-1,6-bisphosphate 1-phosphohydrolase, EC 3.1.3.11
   H2O + D-fructofuranose 1,6-bisphosphate(4-) ⇌ beta-D-fructofuranose 6-phosphate(2-) + phosphate  (intracellular)
   Genes: Mpsy_1189 or Mpsy_0697 or Mpsy_1159 or Mpsy_1160
   KEGG R00762, R04780

18. alpha-D-Glucose 6-phosphate ketol-isomerase, EC 5.3.1.9
   beta-D-fructofuranose 6-phosphate(2-) ⇌ alpha-D-glucose 6-phosphate(2-)  (intracellular)
   Genes: Mpsy_2160
   KEGG R02740

19. alpha-D-Glucose 1-phosphate 1,6-phosphomutase, EC 5.4.2.10, 5.4.2.2, 5.4.2.5, 5.4.2.6, 5.4.2.8
   alpha-D-glucose 6-phosphate(2-) ⇌ alpha-D-glucose 1-phosphate(2-)  (intracellular)
   Genes: Mpsy_2076
   KEGG R00959

20. alpha-D-Glucose 6-phosphate ketol-isomerase, EC 5.1.3.15, 5.3.1.9
   alpha-D-glucose 6-phosphate(2-) ⇌ beta-D-glucose 6-phosphate(2-)  (intracellular)
   Genes: Mpsy_2160
   KEGG R02739

21. D-glucose-6-phosphate aldose-ketose-isomerase, EC 5.3.1.9
   beta-D-fructofuranose 6-phosphate(2-) ⇌ beta-D-glucose 6-phosphate(2-)  (intracellular)
   Genes: Mpsy_2160
   KEGG R00771, R03321

22. ADP:D-glucose 6-phosphotransferase, EC 2.7.1.147
   H(+) + AMP + beta-D-glucose 6-phosphate(2-) ⇌ beta-D-glucose + ADP  (intracellular)
   Genes: Mpsy_1159 or Mpsy_1160
   KEGG R09086

23. ATP:beta-D-glucose 6-phosphotransferase, EC 2.7.1.1, 2.7.1.2
   H(+) + beta-D-glucose 6-phosphate(2-) + ADP ⇌ beta-D-glucose + ATP  (intracellular)
   Genes: Mpsy_1159 or Mpsy_1160
   KEGG R01600

24. Polyphosphate:D-glucose 6-phosphotransferase, EC 2.7.1.63
   beta-D-glucose + an oligophosphate ⇌ an oligophosphate + beta-D-glucose 6-phosphate(2-)  (intracellular)
   Genes: Mpsy_1159 or Mpsy_1160
   KEGG R02187

25. Polyphosphate:D-glucose 6-phosphotransferase, EC 2.7.1.63
   an oligophosphate + alpha-D-glucose ⇌ an oligophosphate + alpha-D-glucose 6-phosphate(2-)  (intracellular)
   Genes: Mpsy_1159 or Mpsy_1160
   KEGG R02189

26. ADP:D-glucose 6-phosphotransferase, EC 2.7.1.147
   H(+) + AMP + alpha-D-glucose 6-phosphate(2-) ⇌ ADP + alpha-D-glucose  (intracellular)
   Genes: Mpsy_1159 or Mpsy_1160
   KEGG R09085

27. ATP:alpha-D-glucose 6-phosphotransferase, EC 2.7.1.1, 2.7.1.2
   H(+) + alpha-D-glucose 6-phosphate(2-) + ADP ⇌ ATP + alpha-D-glucose  (intracellular)
   Genes: Mpsy_1159 or Mpsy_1160
   KEGG R01786

28. alpha-D-Glucose 6-phosphate phosphohydrolase, EC 3.1.3.9
   H2O + alpha-D-glucose 6-phosphate(2-) ⇌ phosphate + alpha-D-glucose  (intracellular)
   Genes: Mpsy_1159 or Mpsy_1160
   KEGG R01788

29. ADP:D-fructose-6-phosphate 1-phosphotransferase, EC 2.7.1.146
   H(+) + AMP + D-fructofuranose 1,6-bisphosphate(4-) ⇌ ADP + beta-D-fructofuranose 6-phosphate(2-)  (intracellular)
   Genes: Mpsy_1159 or Mpsy_1160 or Mpsy_0697 or Mpsy_1189
   KEGG R05805, R09084

30. Acetate:CoA ligase (AMP-forming), EC 6.2.1.1
   diphosphate(3-) + AMP + acetyl-CoA(4-) ⇌ CoA + acetate + ATP  (intracellular)
   Genes: Mpsy_0058 or Mpsy_1864
   KEGG R00235

31. Acetate:CoA ligase (ADP-forming), EC 6.2.1.13
   CoA + acetate + ATP ⇌ acetyl-CoA(4-) + ADP + phosphate  (intracellular)
   Genes: Mpsy_0058 or Mpsy_1864
   KEGG R00229